Pathway: Degradation of aromatic compounds - Vibrio paracholerae
KEGG pathway vpl01220
Organism: Vibrio paracholerae (Prokaryotes > Bacteria > other Gammaproteobacteria > Vibrio)
Derived from the reference map by orthology, which does not show that the pathway is active here.
Class: Pathway map

[Reactions]
4-Hydroxy-2-oxopentanoate => Pyruvate + Acetaldehyde. Acetaldehyde + Pyruvate <=> 4-Hydroxy-2-oxopentanoate (R00750, EC 4.1.3.39). Catalysed by 4-hydroxy 2-oxovalerate aldolase: mhpE (SA104470976_02492).
Acetaldehyde => Acetyl-CoA. Acetaldehyde + CoA + NAD+ <=> Acetyl-CoA + NADH + H+ (R00228, EC 1.2.1.10). Catalysed by acetaldehyde dehydrogenase / alcohol dehydrogenase: adhE (SA104470976_00781).
5-Carboxymethyl-2-hydroxymuconate <=> 5-Carboxy-2-oxohept-3-enedioate (R04379, EC 5.3.3.10). Catalysed by 5-carboxymethyl-2-hydroxymuconate isomerase: hpcD (SA104470976_00166).
Phenol => 4-Hydroxybenzoate. 4-Hydroxybenzoate <=> Phenol + CO2 (R01238, EC 4.1.1.61). Catalysed by flavin prenyltransferase: ubiX (SA104470976_00285).
1-Hydroxymethylnaphthalene => 1-Naphthaldehyde. 1-Hydroxymethylnaphthalene + NAD+ <=> 1-Naphthaldehyde + NADH + H+ (R06917, EC 1.1.1.1). Catalysed by acetaldehyde dehydrogenase / alcohol dehydrogenase: adhE.
(2-Naphthyl)methanol => 2-Naphthaldehyde. (2-Naphthyl)methanol + NAD+ <=> 2-Naphthaldehyde + NADH + H+ (R06927, EC 1.1.1.1). Catalysed by acetaldehyde dehydrogenase / alcohol dehydrogenase: adhE.
